Fatty acid synthesis in Pseudomonas fluorescens SBW25 (part 2 of 2)
Subsystem of AGORA2 Pseudomonas fluorescens SBW25, a genome-scale metabolic model of Pseudomonas fluorescens SBW25, version 2.01. It holds 120 reactions and 43 genes.
Reactions are grouped by the subsystem they have in other AGORA2 strains.

60. 10-methyl-3-oxo-undecanoyl-ACPNADP+ oxidoreductase, EC 1.1.1.100
   10-methyl-3-oxo-undecanoyl-ACP + proton + Nicotinamide adenine dinucleotide phosphate - reduced ⇌ 10-methyl-3-hydroxy-undecanoyl-ACP + Nicotinamide adenine dinucleotide phosphate  (cytoplasm)
   Genes: PFLU_RS09615 or PFLU_RS15565 or PFLU_RS09810 or PFLU_RS23055 or PFLU_RS18190 or PFLU_RS17200 or PFLU_RS14865 or PFLU_RS15050 or PFLU_RS12555 or PFLU_RS05335 or PFLU_RS09635 or PFLU_RS03220

61. 3-hydroxyacyl-CoA dehydratase (3-hydroxyisobutyryl-CoA), EC 4.2.1.17
   2-Methylprop-2-enoyl-CoA + Water → (S)-3-Hydroxyisobutyryl-CoA  (cytoplasm)
   Genes: PFLU_RS14775 or PFLU_RS07105 or PFLU_RS12025 or PFLU_RS24260 or PFLU_RS07650 or PFLU_RS10835

62. 2-Methylprop-2-enoyl-CoA (2-Methylbut-2-enoyl-CoA), EC 4.2.1.17
   2-methylcrotonoyl-CoA(4-) + Water ⇌ (2S,3S)-3-hydroxy-2-methylbutanoyl-CoA(4-)  (cytoplasm)
   Genes: PFLU_RS12025 or PFLU_RS24260 or PFLU_RS10835 or PFLU_RS07650 or PFLU_RS22840 or PFLU_RS07105

63. 3-hydroxyacyl-CoA dehydrogenase (2-Methylacetoacetyl-CoA), EC 1.1.1.35
   (2S,3S)-3-hydroxy-2-methylbutanoyl-CoA(4-) + Nicotinamide adenine dinucleotide ⇌ 2-methylacetoacetyl-CoA(4-) + proton + Nicotinamide adenine dinucleotide - reduced  (cytoplasm)
   Genes: (PFLU_RS22840 or PFLU_RS07105) and (PFLU_RS22840 or PFLU_RS07650 or PFLU_RS27940)

64. Fatty-Acid- Coenzyme A Ligase (Tetradecanoate), EC 6.2.1.3
   ATP + Coenzyme A + tetradecanoate (n-C14:0) → AMP + Diphosphate + Tetradecanoyl-CoA (n-C14:0CoA)  (cytoplasm)
   Genes: PFLU_RS15225 or PFLU_RS17185 or PFLU_RS16685 or PFLU_RS23685 or PFLU_RS12440 or PFLU_RS21515 or PFLU_RS10845 or PFLU_RS15705 or PFLU_RS21255 or PFLU_RS09070 or PFLU_RS15700 or PFLU_RS23680 or PFLU_RS15710

65. C160 Fatty Acid Activation, EC 6.2.1.3
   ATP + Coenzyme A + Hexadecanoate (n-C16:0) → AMP + Palmitoyl-CoA (n-C16:0CoA) + Diphosphate  (cytoplasm)
   Genes: PFLU_RS15710 or PFLU_RS23680 or PFLU_RS15700 or PFLU_RS12440 or PFLU_RS23685 or PFLU_RS16685 or PFLU_RS17185 or PFLU_RS15225 or PFLU_RS21255 or PFLU_RS09070 or PFLU_RS15705 or PFLU_RS10845 or PFLU_RS21515 or PFLU_RS18960

66. Fatty-Acid- Coenzyme A Ligase (Hexadecenoate)
   ATP + Coenzyme A + Hexadecenoate (n-C16:1) ⇌ AMP + Hexadecenoyl-CoA (n-C16:1CoA) + Diphosphate  (cytoplasm)
   Genes: PFLU_RS15225 or PFLU_RS17185 or PFLU_RS16685 or PFLU_RS23685 or PFLU_RS12440 or PFLU_RS21515 or PFLU_RS10845 or PFLU_RS15705 or PFLU_RS09070 or PFLU_RS21255 or PFLU_RS15710 or PFLU_RS23680 or PFLU_RS15700

67. C180 Fatty Acid Activation, EC 6.2.1.3
   ATP + Coenzyme A + octadecanoate (n-C18:0) → AMP + Diphosphate + Stearoyl-CoA (n-C18:0CoA)  (cytoplasm)
   Genes: PFLU_RS21515 or PFLU_RS10845 or PFLU_RS15705 or PFLU_RS21255 or PFLU_RS09070 or PFLU_RS15225 or PFLU_RS17185 or PFLU_RS16685 or PFLU_RS23685 or PFLU_RS12440 or PFLU_RS23680 or PFLU_RS15710 or PFLU_RS15700

68. C181 Fatty Acid Activation, EC 6.2.1.3
   ATP + Coenzyme A + octadecenoate (n-C18:1) → AMP + Octadecenoyl-CoA (n-C18:1CoA) + Diphosphate  (cytoplasm)
   Genes: PFLU_RS09070 or PFLU_RS21255 or PFLU_RS15705 or PFLU_RS10845 or PFLU_RS21515 or PFLU_RS12440 or PFLU_RS16685 or PFLU_RS23685 or PFLU_RS17185 or PFLU_RS15225 or PFLU_RS15710 or PFLU_RS23680 or PFLU_RS15700

69. fatty-acid--CoA ligase (ANTEISO15), EC 6.2.1.3
   ATP + Coenzyme A + Fatty acid (Anteiso-C15:0) ⇌ fa4coa,Anteiso-C15:0 CoA Anteisopentadecanoyl-CoA + AMP + Diphosphate  (cytoplasm)
   Genes: PFLU_RS15700 or PFLU_RS23680 or PFLU_RS15710 or PFLU_RS15225 or PFLU_RS17185 or PFLU_RS16685 or PFLU_RS23685 or PFLU_RS12440 or PFLU_RS21515 or PFLU_RS10845 or PFLU_RS15705 or PFLU_RS09070 or PFLU_RS21255

70. fatty-acid--CoA ligase (ANTEISO17), EC 6.2.1.3
   ATP + Coenzyme A + Fatty acid (Anteiso-C17:0) ⇌ fa12coa,Anteiso-C17:0 CoA Anteisoheptadecanoyl-CoA + AMP + Diphosphate  (cytoplasm)
   Genes: PFLU_RS21255 or PFLU_RS09070 or PFLU_RS15705 or PFLU_RS10845 or PFLU_RS21515 or PFLU_RS12440 or PFLU_RS23685 or PFLU_RS16685 or PFLU_RS17185 or PFLU_RS15225 or PFLU_RS15710 or PFLU_RS23680 or PFLU_RS15700

71. fatty-acid--CoA ligase (ISO14), EC 6.2.1.3
   ATP + Coenzyme A + Fatty acid (Iso-C14:0) ⇌ AMP + fa1coa,Iso-C14:0 CoA Isotetradecanoyl-CoA + Diphosphate  (cytoplasm)
   Genes: PFLU_RS15705 or PFLU_RS09070 or PFLU_RS21255 or PFLU_RS21515 or PFLU_RS10845 or PFLU_RS16685 or PFLU_RS23685 or PFLU_RS12440 or PFLU_RS15225 or PFLU_RS17185 or PFLU_RS23680 or PFLU_RS15700 or PFLU_RS15710

72. fatty-acid--CoA ligase (ISO15), EC 6.2.1.3
   ATP + Coenzyme A + Fatty acid (Iso-C15:0) ⇌ AMP + fa3coa,Iso-C15:0 CoA Isopentadecanoyl-CoA + Diphosphate  (cytoplasm)
   Genes: PFLU_RS23680 or PFLU_RS15710 or PFLU_RS15700 or PFLU_RS12440 or PFLU_RS23685 or PFLU_RS16685 or PFLU_RS17185 or PFLU_RS15225 or PFLU_RS21255 or PFLU_RS09070 or PFLU_RS15705 or PFLU_RS10845 or PFLU_RS21515

73. fatty-acid--CoA ligase (ISO16), EC 6.2.1.3
   ATP + Coenzyme A + Fatty acid (iso-C16:0) ⇌ AMP + fa6coa,Iso-C16:0 CoA Isohexadecanoyl-CoA + Diphosphate  (cytoplasm)
   Genes: PFLU_RS17185 or PFLU_RS15225 or PFLU_RS12440 or PFLU_RS23685 or PFLU_RS16685 or PFLU_RS10845 or PFLU_RS21515 or PFLU_RS09070 or PFLU_RS21255 or PFLU_RS15705 or PFLU_RS23680 or PFLU_RS15700 or PFLU_RS15710

74. fatty-acid--CoA ligase (ISO17), EC 6.2.1.3
   ATP + Coenzyme A + Fatty acid (Iso-C17:0) ⇌ AMP + fa11coa, Iso-C17:0 CoA Isoheptadecanoyl-CoA + Diphosphate  (cytoplasm)
   Genes: PFLU_RS21515 or PFLU_RS10845 or PFLU_RS15705 or PFLU_RS09070 or PFLU_RS21255 or PFLU_RS15225 or PFLU_RS17185 or PFLU_RS16685 or PFLU_RS23685 or PFLU_RS12440 or PFLU_RS23680 or PFLU_RS15700 or PFLU_RS15710

75. 3-hydroxyacyl-CoA dehydrogenase (acetoacetyl-CoA), EC 1.1.1.35
   Acetoacetyl-CoA + proton + Nicotinamide adenine dinucleotide - reduced ⇌ (S)-3-hydroxybutanoyl-CoA(4-) + Nicotinamide adenine dinucleotide  (cytoplasm)
   Genes: (PFLU_RS07105 or PFLU_RS22840) and (PFLU_RS22840 or PFLU_RS07650 or PFLU_RS27940)

76. 3-hydroxyacyl-CoA dehydratase (3-hydroxybutanoyl-CoA), EC 4.2.1.17
   (S)-3-hydroxybutanoyl-CoA(4-) ⇌ crotonoyl-CoA(4-) + Water  (cytoplasm)
   Genes: PFLU_RS10835 or PFLU_RS07650 or PFLU_RS24260 or PFLU_RS12025

77. 3-hydroxyacyl-CoA dehydrogenase (3-oxohexanoyl-CoA), EC 1.1.1.35
   3-Oxohexanoyl-CoA + proton + Nicotinamide adenine dinucleotide - reduced ⇌ (S)-3-Hydroxyhexanoyl-CoA + Nicotinamide adenine dinucleotide  (cytoplasm)
   Genes: (PFLU_RS22840 or PFLU_RS07105) and (PFLU_RS27940 or PFLU_RS07650 or PFLU_RS22840)

78. 3-hydroxyacyl-CoA dehydrogenase (3-oxooctanoyl-CoA), EC 1.1.1.35
   3-Oxooctanoyl-CoA + proton + Nicotinamide adenine dinucleotide - reduced ⇌ (S)-3-Hydroxyoctanoyl-CoA + Nicotinamide adenine dinucleotide  (cytoplasm)
   Genes: (PFLU_RS07650 or PFLU_RS22840 or PFLU_RS27940) and (PFLU_RS07105 or PFLU_RS22840)

79. 3-hydroxyacyl-CoA dehydratase (3-hydroxyoctanoyl-CoA), EC 4.2.1.17
   (S)-3-Hydroxyoctanoyl-CoA ⇌ Water + trans-Oct-2-enoyl-CoA  (cytoplasm)
   Genes: PFLU_RS07650 or PFLU_RS10835 or PFLU_RS12025 or PFLU_RS24260

80. 3-hydroxyacyl-CoA dehydrogenase (3-oxodecanoyl-CoA), EC 1.1.1.35
   3-Oxodecanoyl-CoA + proton + Nicotinamide adenine dinucleotide - reduced ⇌ (S)-3-Hydroxydecanoyl-CoA + Nicotinamide adenine dinucleotide  (cytoplasm)
   Genes: (PFLU_RS22840 or PFLU_RS07105) and (PFLU_RS27940 or PFLU_RS22840 or PFLU_RS07650)

81. 3-hydroxyacyl-CoA dehydratase (3-hydroxydecanoyl-CoA), EC 4.2.1.17
   (S)-3-Hydroxydecanoyl-CoA ⇌ trans-Dec-2-enoyl-CoA + Water  (cytoplasm)
   Genes: PFLU_RS12025 or PFLU_RS24260 or PFLU_RS07650 or PFLU_RS10835

82. 3-hydroxyacyl-CoA dehydrogenase (3-oxododecanoyl-CoA), EC 1.1.1.35
   3-Oxododecanoyl-CoA + proton + Nicotinamide adenine dinucleotide - reduced ⇌ (S)-3-Hydroxydodecanoyl-CoA + Nicotinamide adenine dinucleotide  (cytoplasm)
   Genes: (PFLU_RS22840 or PFLU_RS07650 or PFLU_RS27940) and (PFLU_RS07105 or PFLU_RS22840)

83. 3-hydroxyacyl-CoA dehydratase (3-hydroxydodecanoyl-CoA), EC 4.2.1.17
   (S)-3-Hydroxydodecanoyl-CoA ⇌ trans-Dodec-2-enoyl-CoA + Water  (cytoplasm)
   Genes: PFLU_RS24260 or PFLU_RS12025 or PFLU_RS10835 or PFLU_RS07650

84. 3-hydroxyacyl-CoA dehydrogenase (3-oxotetradecanoyl-CoA), EC 1.1.1.35
   3-Oxotetradecanoyl-CoA + proton + Nicotinamide adenine dinucleotide - reduced ⇌ (S)-3-Hydroxytetradecanoyl-CoA + Nicotinamide adenine dinucleotide  (cytoplasm)
   Genes: (PFLU_RS07650 or PFLU_RS22840 or PFLU_RS27940) and (PFLU_RS22840 or PFLU_RS07105)

85. 3-hydroxyacyl-CoA dehydratase (3-hydroxytetradecanoyl-CoA), EC 4.2.1.17
   (S)-3-Hydroxytetradecanoyl-CoA ⇌ Water + trans-Tetradec-2-enoyl-CoA  (cytoplasm)
   Genes: PFLU_RS07650 or PFLU_RS10835 or PFLU_RS12025 or PFLU_RS24260

86. 3-hydroxyacyl-CoA dehydrogenase (3-oxohexadecanoyl-CoA), EC 1.1.1.35
   3-oxopalmitoyl-CoA(4-) + proton + Nicotinamide adenine dinucleotide - reduced ⇌ (S)-3-Hydroxyhexadecanoyl-CoA + Nicotinamide adenine dinucleotide  (cytoplasm)
   Genes: (PFLU_RS22840 or PFLU_RS07105) and (PFLU_RS22840 or PFLU_RS07650 or PFLU_RS27940)

87. 3-hydroxyacyl-CoA dehydratase (3-hydroxyhexadecanoyl-CoA), EC 4.2.1.17
   (S)-3-Hydroxyhexadecanoyl-CoA ⇌ Water + trans-Hexadec-2-enoyl-CoA  (cytoplasm)
   Genes: PFLU_RS10835 or PFLU_RS07650 or PFLU_RS24260 or PFLU_RS12025

88. 3-hydroxyadipyl-CoA dehydrogenase (NADH), EC 1.1.1.35
   (3S)-3-Hydroxyadipyl-CoA + Nicotinamide adenine dinucleotide → proton + Nicotinamide adenine dinucleotide - reduced + 3-Oxoadipyl-CoA  (cytoplasm)
   Genes: (PFLU_RS22840 or PFLU_RS07105) and (PFLU_RS27940 or PFLU_RS07650 or PFLU_RS22840)

89. beta-ketoacyl-ACP synthase, EC 2.3.1.41
   Acetyl-ACP + proton + Malonyl-[acyl-carrier protein] → acyl carrier protein + Acetoacetyl-ACP + Carbon dioxide  (cytoplasm)
   Genes: ((PFLU_RS15590 or PFLU_RS15160 or PFLU_RS23045) and (PFLU_RS08180 or PFLU_RS22260 or PFLU_RS30520 or PFLU_RS15600 or PFLU_RS21825)) or PFLU_RS09030

90. 3-oxoacyl-[acyl-carrier-protein] reductase (n-C4:0), EC 1.1.1.100
   Acetoacetyl-ACP + proton + Nicotinamide adenine dinucleotide phosphate - reduced ⇌ (3R)-3-Hydroxyacyl-[acyl-carrier protein] + Nicotinamide adenine dinucleotide phosphate  (cytoplasm)
   Genes: PFLU_RS15050 or PFLU_RS12555 or PFLU_RS05335 or PFLU_RS09635 or PFLU_RS03220 or PFLU_RS15565 or PFLU_RS09615 or PFLU_RS09810 or PFLU_RS23055 or PFLU_RS18190 or PFLU_RS14865 or PFLU_RS17200

91. 3-hydroxyacyl-[acyl-carrier-protein] dehydratase (n-C4:0), EC 4.2.1.59
   (3R)-3-Hydroxyacyl-[acyl-carrier protein] → But-2-enoyl-[acyl-carrier protein] + Water  (cytoplasm)

92. enoyl-[acyl-carrier-protein] reductase (NADH) (n-C4:0), EC 1.3.1.9
   But-2-enoyl-[acyl-carrier protein] + proton + Nicotinamide adenine dinucleotide - reduced → Butyryl-ACP (n-C4:0ACP) + Nicotinamide adenine dinucleotide  (cytoplasm)

93. 3-oxoacyl-[acyl-carrier-protein] synthase (n-C6:0), EC 2.3.1.41
   Butyryl-ACP (n-C4:0ACP) + proton + Malonyl-[acyl-carrier protein] → 3-Oxohexanoyl-[acyl-carrier protein] + acyl carrier protein + Carbon dioxide  (cytoplasm)
   Genes: ((PFLU_RS30520 or PFLU_RS08180 or PFLU_RS22260 or PFLU_RS21825 or PFLU_RS15600) and (PFLU_RS23045 or PFLU_RS15160 or PFLU_RS15590)) or PFLU_RS09030

94. 3-oxoacyl-[acyl-carrier-protein] reductase (n-C6:0), EC 1.1.1.100
   3-Oxohexanoyl-[acyl-carrier protein] + proton + Nicotinamide adenine dinucleotide phosphate - reduced ⇌ (R)-3-Hydroxyhexanoyl-[acyl-carrier protein] + Nicotinamide adenine dinucleotide phosphate  (cytoplasm)
   Genes: PFLU_RS18190 or PFLU_RS17200 or PFLU_RS14865 or PFLU_RS09810 or PFLU_RS23055 or PFLU_RS09615 or PFLU_RS15565 or PFLU_RS09635 or PFLU_RS03220 or PFLU_RS05335 or PFLU_RS12555 or PFLU_RS15050

95. 3-hydroxyacyl-[acyl-carrier-protein] dehydratase (n-C6:0), EC 4.2.1.59
   (R)-3-Hydroxyhexanoyl-[acyl-carrier protein] → Water + trans-Hex-2-enoyl-[acyl-carrier protein]  (cytoplasm)

96. enoyl-[acyl-carrier-protein] reductase (NADH) (n-C6:0), EC 1.3.1.9
   proton + Nicotinamide adenine dinucleotide - reduced + trans-Hex-2-enoyl-[acyl-carrier protein] → Hexanoyl-ACP (n-C6:0ACP) + Nicotinamide adenine dinucleotide  (cytoplasm)

97. 3-oxoacyl-[acyl-carrier-protein] synthase (n-C8:0), EC 2.3.1.41
   proton + Hexanoyl-ACP (n-C6:0ACP) + Malonyl-[acyl-carrier protein] → 3-Oxooctanoyl-[acyl-carrier protein] + acyl carrier protein + Carbon dioxide  (cytoplasm)
   Genes: ((PFLU_RS15600 or PFLU_RS21825 or PFLU_RS22260 or PFLU_RS08180 or PFLU_RS30520) and (PFLU_RS15160 or PFLU_RS15590 or PFLU_RS23045)) or PFLU_RS09030

98. 3-oxoacyl-[acyl-carrier-protein] reductase (n-C8:0), EC 1.1.1.100
   3-Oxooctanoyl-[acyl-carrier protein] + proton + Nicotinamide adenine dinucleotide phosphate - reduced ⇌ (R)-3-Hydroxyoctanoyl-[acyl-carrier protein] + Nicotinamide adenine dinucleotide phosphate  (cytoplasm)
   Genes: PFLU_RS15565 or PFLU_RS09615 or PFLU_RS18190 or PFLU_RS17200 or PFLU_RS14865 or PFLU_RS09810 or PFLU_RS23055 or PFLU_RS15050 or PFLU_RS09635 or PFLU_RS03220 or PFLU_RS05335 or PFLU_RS12555

99. 3-hydroxyacyl-[acyl-carrier-protein] dehydratase (n-C8:0), EC 4.2.1.59
   (R)-3-Hydroxyoctanoyl-[acyl-carrier protein] → Water + trans-Oct-2-enoyl-[acyl-carrier protein]  (cytoplasm)

100. enoyl-[acyl-carrier-protein] reductase (NADH) (n-C8:0), EC 1.3.1.9
   proton + Nicotinamide adenine dinucleotide - reduced + trans-Oct-2-enoyl-[acyl-carrier protein] → Nicotinamide adenine dinucleotide + Octanoyl-ACP (n-C8:0ACP)  (cytoplasm)

101. 3-oxoacyl-[acyl-carrier-protein] synthase (n-C10:0), EC 2.3.1.41
   proton + Malonyl-[acyl-carrier protein] + Octanoyl-ACP (n-C8:0ACP) → 3-Oxodecanoyl-[acyl-carrier protein] + acyl carrier protein + Carbon dioxide  (cytoplasm)
   Genes: ((PFLU_RS15590 or PFLU_RS15160 or PFLU_RS23045) and (PFLU_RS15600 or PFLU_RS21825 or PFLU_RS22260 or PFLU_RS08180 or PFLU_RS30520)) or PFLU_RS09030

102. 3-oxoacyl-[acyl-carrier-protein] reductase (n-C10:0), EC 1.1.1.100
   3-Oxodecanoyl-[acyl-carrier protein] + proton + Nicotinamide adenine dinucleotide phosphate - reduced ⇌ (R)-3-Hydroxydecanoyl-[acyl-carrier protein] + Nicotinamide adenine dinucleotide phosphate  (cytoplasm)
   Genes: PFLU_RS12555 or PFLU_RS09635 or PFLU_RS05335 or PFLU_RS03220 or PFLU_RS15050 or PFLU_RS23055 or PFLU_RS09810 or PFLU_RS17200 or PFLU_RS14865 or PFLU_RS18190 or PFLU_RS15565 or PFLU_RS09615

103. 3-hydroxyacyl-[acyl-carrier-protein] dehydratase (n-C10:0), EC 4.2.1.59
   (R)-3-Hydroxydecanoyl-[acyl-carrier protein] → Water + trans-Dec-2-enoyl-[acyl-carrier protein]  (cytoplasm)

104. enoyl-[acyl-carrier-protein] reductase (NADH) (n-C10:0), EC 1.3.1.9
   proton + Nicotinamide adenine dinucleotide - reduced + trans-Dec-2-enoyl-[acyl-carrier protein] → Decanoyl-ACP (n-C10:0ACP) + Nicotinamide adenine dinucleotide  (cytoplasm)

105. 3-oxoacyl-[acyl-carrier-protein] synthase (n-C12:0), EC 2.3.1.41
   Decanoyl-ACP (n-C10:0ACP) + proton + Malonyl-[acyl-carrier protein] → 3-Oxododecanoyl-[acyl-carrier protein] + acyl carrier protein + Carbon dioxide  (cytoplasm)
   Genes: ((PFLU_RS15600 or PFLU_RS21825 or PFLU_RS08180 or PFLU_RS22260 or PFLU_RS30520) and (PFLU_RS15160 or PFLU_RS15590 or PFLU_RS23045)) or PFLU_RS09030

106. 3-oxoacyl-[acyl-carrier-protein] reductase (n-C12:0), EC 1.1.1.100
   3-Oxododecanoyl-[acyl-carrier protein] + proton + Nicotinamide adenine dinucleotide phosphate - reduced ⇌ (R)-3-Hydroxydodecanoyl-[acyl-carrier protein] + Nicotinamide adenine dinucleotide phosphate  (cytoplasm)
   Genes: PFLU_RS15565 or PFLU_RS09615 or PFLU_RS23055 or PFLU_RS09810 or PFLU_RS17200 or PFLU_RS14865 or PFLU_RS18190 or PFLU_RS15050 or PFLU_RS12555 or PFLU_RS09635 or PFLU_RS05335 or PFLU_RS03220

107. 3-hydroxyacyl-[acyl-carrier-protein] dehydratase (n-C12:0), EC 4.2.1.59
   (R)-3-Hydroxydodecanoyl-[acyl-carrier protein] → Water + trans-Dodec-2-enoyl-[acyl-carrier protein]  (cytoplasm)

108. enoyl-[acyl-carrier-protein] reductase (NADH) (n-C12:0), EC 1.3.1.9
   proton + Nicotinamide adenine dinucleotide - reduced + trans-Dodec-2-enoyl-[acyl-carrier protein] → Dodecanoyl-ACP (n-C12:0ACP) + Nicotinamide adenine dinucleotide  (cytoplasm)

109. 3-oxoacyl-[acyl-carrier-protein] synthase (n-C14:0), EC 2.3.1.41
   Dodecanoyl-ACP (n-C12:0ACP) + proton + Malonyl-[acyl-carrier protein] → 3-Oxotetradecanoyl-[acyl-carrier protein] + acyl carrier protein + Carbon dioxide  (cytoplasm)
   Genes: ((PFLU_RS23045 or PFLU_RS15160 or PFLU_RS15590) and (PFLU_RS30520 or PFLU_RS22260 or PFLU_RS08180 or PFLU_RS21825 or PFLU_RS15600)) or PFLU_RS09030

110. 3-oxoacyl-[acyl-carrier-protein] reductase (n-C14:0), EC 1.1.1.100
   3-Oxotetradecanoyl-[acyl-carrier protein] + proton + Nicotinamide adenine dinucleotide phosphate - reduced ⇌ (R)-3-Hydroxytetradecanoyl-[acyl-carrier protein] + Nicotinamide adenine dinucleotide phosphate  (cytoplasm)
   Genes: PFLU_RS18190 or PFLU_RS14865 or PFLU_RS17200 or PFLU_RS09810 or PFLU_RS23055 or PFLU_RS15565 or PFLU_RS09615 or PFLU_RS05335 or PFLU_RS09635 or PFLU_RS03220 or PFLU_RS12555 or PFLU_RS15050

111. 3-hydroxyacyl-[acyl-carrier-protein] dehydratase (n-C14:0), EC 4.2.1.59
   (R)-3-Hydroxytetradecanoyl-[acyl-carrier protein] → Water + trans-Tetradec-2-enoyl-[acyl-carrier protein]  (cytoplasm)

112. enoyl-[acyl-carrier-protein] reductase (NADH) (n-C14:0), EC 1.3.1.9
   proton + Nicotinamide adenine dinucleotide - reduced + trans-Tetradec-2-enoyl-[acyl-carrier protein] → Myristoyl-ACP (n-C14:0ACP) + Nicotinamide adenine dinucleotide  (cytoplasm)

113. 3-oxoacyl-[acyl-carrier-protein] synthase (n-C16:0), EC 2.3.1.41
   proton + Malonyl-[acyl-carrier protein] + Myristoyl-ACP (n-C14:0ACP) → 3-Oxohexadecanoyl-[acyl-carrier protein] + acyl carrier protein + Carbon dioxide  (cytoplasm)
   Genes: ((PFLU_RS30520 or PFLU_RS22260 or PFLU_RS08180 or PFLU_RS21825 or PFLU_RS15600) and (PFLU_RS23045 or PFLU_RS15160 or PFLU_RS15590)) or PFLU_RS09030

114. 3-oxoacyl-[acyl-carrier-protein] reductase (n-C16:0), EC 1.1.1.100
   3-Oxohexadecanoyl-[acyl-carrier protein] + proton + Nicotinamide adenine dinucleotide phosphate - reduced ⇌ R-3-hydroxypalmitoyl-[acyl-carrier protein] + Nicotinamide adenine dinucleotide phosphate  (cytoplasm)
   Genes: PFLU_RS15565 or PFLU_RS09615 or PFLU_RS18190 or PFLU_RS14865 or PFLU_RS17200 or PFLU_RS09810 or PFLU_RS23055 or PFLU_RS15050 or PFLU_RS09635 or PFLU_RS05335 or PFLU_RS03220 or PFLU_RS12555

115. 3-hydroxyacyl-[acyl-carrier-protein] dehydratase (n-C16:0), EC 4.2.1.59
   R-3-hydroxypalmitoyl-[acyl-carrier protein] → Water + trans-Hexadec-2-enoyl-[acyl-carrier protein]  (cytoplasm)

116. enoyl-[acyl-carrier-protein] reductase (NADH) (n-C16:0), EC 1.3.1.9
   proton + Nicotinamide adenine dinucleotide - reduced + trans-Hexadec-2-enoyl-[acyl-carrier protein] → Nicotinamide adenine dinucleotide + Palmitoyl-ACP (n-C16:0ACP)  (cytoplasm)

117. 3-oxoacyl-[acyl-carrier-protein] synthase (n-C18:0), EC 2.3.1.41
   proton + Malonyl-[acyl-carrier protein] + Palmitoyl-ACP (n-C16:0ACP) → 3-Oxooctadecanoyl-[acyl-carrier protein] + acyl carrier protein + Carbon dioxide  (cytoplasm)
   Genes: (PFLU_RS08180 or PFLU_RS22260 or PFLU_RS30520 or PFLU_RS15600 or PFLU_RS21825) and (PFLU_RS15160 or PFLU_RS15590 or PFLU_RS23045)

118. 3-oxoacyl-[acyl-carrier-protein] reductase (n-C18:0), EC 1.1.1.100
   3-Oxooctadecanoyl-[acyl-carrier protein] + proton + Nicotinamide adenine dinucleotide phosphate - reduced ⇌ (R)-3-Hydroxyoctadecanoyl-[acyl-carrier protein] + Nicotinamide adenine dinucleotide phosphate  (cytoplasm)
   Genes: PFLU_RS15050 or PFLU_RS09635 or PFLU_RS03220 or PFLU_RS05335 or PFLU_RS12555 or PFLU_RS15565 or PFLU_RS09615 or PFLU_RS18190 or PFLU_RS14865 or PFLU_RS17200 or PFLU_RS09810 or PFLU_RS23055

119. 3-hydroxyacyl-[acyl-carrier-protein] dehydratase (n-C18:0), EC 4.2.1.59
   (R)-3-Hydroxyoctadecanoyl-[acyl-carrier protein] → Water + trans-octadec-2-enoyl-[acyl-carrier protein]  (cytoplasm)

120. enoyl-[acyl-carrier-protein] reductase (NADH) (n-C18:0), EC 1.3.1.9
   proton + Nicotinamide adenine dinucleotide - reduced + trans-octadec-2-enoyl-[acyl-carrier protein] → Nicotinamide adenine dinucleotide + Octadecanoyl-ACP (n-C18:0ACP)  (cytoplasm)